Cardiolipin Biosynthesis CL(20:3(11Z,14Z,17Z)/16:1(9Z)/16:1(9Z)/18:2(9Z,12Z)) (SMP0236228)

Organism: Homo sapiens
Category: Metabolite Pathway / Metabolic

Description:
Cardiolipin (CL) is an important component of the inner mitochondrial membrane where it constitutes about 20% of the total lipid composition. It is essential for the optimal function of numerous enzymes that are involved in mitochondrial energy metabolism (Wikipedia). Cardiolipin biosynthesis occurs mainly in the mitochondria, but there also exists an alternative synthesis route for CDP-diacylglycerol that takes place in the endoplasmic reticulum. This second route may supplement this pathway. All membrane-localized enzymes are coloured dark green in the image. First, dihydroxyacetone phosphate (or glycerone phosphate) from glycolysis is used by the cytosolic enzyme glycerol-3-phosphate dehydrogenase [NAD(+)] to synthesize sn-glycerol 3-phosphate. Second, the mitochondrial outer membrane enzyme glycerol-3-phosphate acyltransferase esterifies an acyl-group to the sn-1 position of sn-glycerol 3-phosphate to form 1-acyl-sn-glycerol 3-phosphate (lysophosphatidic acid or LPA). Third, the enzyme 1-acyl-sn-glycerol-3-phosphate acyltransferase converts LPA into phosphatidic acid (PA or 1,2-diacyl-sn-glycerol 3-phosphate) by esterifying an acyl-group to the sn-2 position of the glycerol backbone. PA is then transferred to the inner mitochondrial membrane to continue cardiolipin synthesis. Fourth, magnesium-dependent phosphatidate cytidylyltransferase catalyzes the conversion of PA into CDP-diacylglycerol. Fifth, CDP-diacylglycerol--glycerol-3-phosphate 3-phosphatidyltransferase synthesizes phosphatidylglycerophosphate (PGP). Sixth, phosphatidylglycerophosphatase and protein-tyrosine phosphatase dephosphorylates PGP to form phosphatidylglycerol (PG). Last, cardiolipin synthase catalyzes the synthesis of cardiolipin by transferring a phosphatidyl group from a second CDP-diacylglycerol to PG. It requires a divalent metal cation cofactor.

Reactions among these elements:
1. Dihydroxyacetone phosphate + NADH => Glycerol 3-phosphate + NAD; catalyst: Glycerol-3-phosphate dehydrogenase [NAD(+)], cytoplasmic (GPD1)

Proteins:
Glycerol-3-phosphate dehydrogenase [NAD(+)], cytoplasmic (GPD1, P21695); 1-Acyl-sn-glycerol-3-phosphate acyltransferase epsilon (AGPAT5, Q9NUQ2); Phosphatidate cytidylyltransferase 2 (CDS2, O95674); CDP-diacylglycerol--glycerol-3-phosphate 3-phosphatidyltransferase, mitochondrial (PGS1, Q32NB8); Phosphatidylglycerophosphatase and protein-tyrosine phosphatase 1 (PTPMT1, Q8WUK0); Cardiolipin synthase (CRLS1, Q9UJA2); Glycerol-3-phosphate acyltransferase

Genes in the diagram:
GPAM

Metabolites:
CDP-DG(16:1(9Z)/18:2(9Z,12Z)); Coenzyme A; Cytidine monophosphate; Cytidine triphosphate; Dihydroxyacetone phosphate; Eicosatrienoyl-CoA; Glycerol 3-phosphate; Hydrogen Ion; NAD; NADH; Palmitoleyl-CoA; PG(16:0/16:0); Phosphate; Pyrophosphate; Water

References:
PMID 16678169, PMID 21173190, PMID 22409430, PMID 18238778, PMID 16460752, PMID 24549054, PMID 7772607, PMID 14702039, PMID 17974005